Beta-alanine metabolism in Bacillus cereus VD196
Subsystem of AGORA2 Bacillus cereus VD196, a genome-scale metabolic model of Bacillus cereus VD196, version 2.01. It holds 10 reactions and 24 genes.

1. 3-Hydroxyisobutyryl-Coenzyme A Hydrolase (3HPCOAHYD), EC 3.1.2.4
   3-hydroxypropanoyl-CoA(4-) + H2O -> 3-hydroxypropionate + CoA + H+  (cytosol)
   Genes: WP_000139777.1 or IKE_RS06365

2. Aminobutyraldehyde Dehydrogenase (ABUTD), EC 1.2.1.-, 1.2.1.19, 1.2.1.3
   4-Aminobutanal + H2O + NAD+ -> 4-Aminobutanoate + 2 H+ + NADH  (cytosol)
   Genes: (WP_000080281.1 or WP_000028375.1 or IKE_RS01315 or WP_016124713.1 or IKE_RS13145) or (WP_000591710.1 or WP_000414846.1 or IKE_RS06690 or IKE_RS14415)

3. 4-Aminobutyraldehyde:nad[c]+ oxidoreductase (ABUTR), EC 1.2.1.3
   4-Aminobutanal + H2O + NADP+ <-> 4-Aminobutanoate + 2 H+ + NADPH  (cytosol)
   Genes: IKE_RS13145 or WP_016124713.1 or WP_000028375.1 or IKE_RS01315 or WP_000080281.1

4. Aspartate 1-Decarboxylase (ASP1DC), EC 4.1.1.11, 4.1.1.15
   L-aspartate + H+ -> beta-alanine + CO2  (cytosol)
   Genes: 1053243.3.525.peg

5. B-alanine-pyruvate aminotransferase (APATr), EC 2.6.1.18
   beta-alanine + Pyruvate <-> L-alanine + 3-oxopropanoate  (cytosol)
   Genes: WP_000312918.1 or WP_016124530.1

6. beta-Alanyl-N(pai)-methyl-L-histidine hydrolase (BAMHH)
   Anserine + H2O <-> 3-Methylhistidine + beta-alanine  (cytosol)
   Genes: WP_016125151.1

7. N-(D-1-carboxyethyl)-beta-alanine:NAD+ oxidoreductase(beta-alanine-forming) (CEBALAOR)
   beta-Alanopine + H2O + NAD+ <-> beta-alanine + H+ + NADH + Pyruvate  (cytosol)
   Genes: WP_000637205.1 or IKE_RS05865 or IKE_RS18335

8. N-Acetyl-beta-alanine amidohydrolase (NABALAAH)
   H2O + N-Acetyl-beta-alanine <-> Acetate + beta-alanine  (cytosol)
   Genes: IKE_RS25700 or WP_002179749.1

9. beta-Alanyl-CoA cmmonia-lyase (BACOAAL)
   beta-Alanyl-CoA <-> H+ + Ammonium + acryloyl-CoA(4-)  (cytosol)
   Genes: IKE_RS13120 or IKE_RS27990 or WP_016125085.1 or WP_000041246.1

10. Beta-Aminopropion Aldehyde:NAD+ Oxidoreductase (BAMPPALDOX)
   beta-Aminopropion aldehyde + H2O + NAD+ -> beta-alanine + 2 H+ + NADH  (cytosol)
   Genes: WP_000028375.1 or IKE_RS01315 or WP_000080281.1 or WP_016124713.1 or IKE_RS13145

Genes: WP_000139777.1, IKE_RS06365, WP_000080281.1, WP_000028375.1, IKE_RS01315, WP_016124713.1, IKE_RS13145, WP_000591710.1, WP_000414846.1, IKE_RS06690, IKE_RS14415, WP_000312918.1, WP_016124530.1, 1053243.3.525.peg, IKE_RS13120, IKE_RS27990, WP_016125085.1, WP_000041246.1, WP_016125151.1, WP_000637205.1, IKE_RS05865, IKE_RS18335, IKE_RS25700, WP_002179749.1